Cardiolipin Biosynthesis CL(10:0/a-13:0/15:0/19:0) (PW180882)

Organism: Homo sapiens
Category: Metabolic

Description:
Cardiolipin (CL) is an important component of the inner mitochondrial membrane where it constitutes about 20% of the total lipid composition. It is essential for the optimal function of numerous enzymes that are involved in mitochondrial energy metabolism (Wikipedia). Cardiolipin biosynthesis occurs mainly in the mitochondria, but there also exists an alternative synthesis route for CDP-diacylglycerol that takes place in the endoplasmic reticulum. This second route may supplement this pathway. All membrane-localized enzymes are coloured dark green in the image. First, dihydroxyacetone phosphate (or glycerone phosphate) from glycolysis is used by the cytosolic enzyme glycerol-3-phosphate dehydrogenase [NAD(+)] to synthesize sn-glycerol 3-phosphate. Second, the mitochondrial outer membrane enzyme glycerol-3-phosphate acyltransferase esterifies an acyl-group to the sn-1 position of sn-glycerol 3-phosphate to form 1-acyl-sn-glycerol 3-phosphate (lysophosphatidic acid or LPA). Third, the enzyme 1-acyl-sn-glycerol-3-phosphate acyltransferase converts LPA into phosphatidic acid (PA or 1,2-diacyl-sn-glycerol 3-phosphate) by esterifying an acyl-group to the sn-2 position of the glycerol backbone. PA is then transferred to the inner mitochondrial membrane to continue cardiolipin synthesis. Fourth, magnesium-dependent phosphatidate cytidylyltransferase catalyzes the conversion of PA into CDP-diacylglycerol. Fifth, CDP-diacylglycerol--glycerol-3-phosphate 3-phosphatidyltransferase synthesizes phosphatidylglycerophosphate (PGP). Sixth, phosphatidylglycerophosphatase and protein-tyrosine phosphatase dephosphorylates PGP to form phosphatidylglycerol (PG). Last, cardiolipin synthase catalyzes the synthesis of cardiolipin by transferring a phosphatidyl group from a second CDP-diacylglycerol to PG. It requires a divalent metal cation cofactor.

Reactions among these elements:
1. Dihydroxyacetone phosphate + NADH => Glycerol 3-phosphate + NAD; catalyst: Glycerol-3-phosphate dehydrogenase [NAD(+)], cytoplasmic (GPD1)
2. Decanoyl-CoA + Glycerol 3-phosphate => Coenzyme A + LysoPA(10:0/0:0); catalyst: Glycerol-3-phosphate acyltransferase (GPAM), glycerol-3-phosphate acyltransferase
3. LysoPA(10:0/0:0) + Anteisotridecanoyl-CoA => Coenzyme A + PA(10:0/a-13:0); catalyst: 1-Acyl-sn-glycerol-3-phosphate acyltransferase epsilon

Proteins:
Glycerol-3-phosphate dehydrogenase [NAD(+)], cytoplasmic (GPD1, P21695); 1-Acyl-sn-glycerol-3-phosphate acyltransferase epsilon (AGPAT5, Q9NUQ2); Phosphatidate cytidylyltransferase 2 (CDS2, O95674); CDP-diacylglycerol--glycerol-3-phosphate 3-phosphatidyltransferase, mitochondrial (PGS1, Q32NB8); Phosphatidylglycerophosphatase and protein-tyrosine phosphatase 1 (PTPMT1, Q8WUK0); Cardiolipin synthase (CRLS1, Q9UJA2); Glycerol-3-phosphate acyltransferase

Genes in the diagram:
GPAM

Metabolites:
Anteisotridecanoyl-CoA; Coenzyme A; Cytidine monophosphate; Cytidine triphosphate; Decanoyl-CoA; Dihydroxyacetone phosphate; Glycerol 3-phosphate; Hydrogen Ion; LysoPA(10:0/0:0); NAD; NADH; PA(10:0/a-13:0); PG(16:0/16:0); Phosphate; Pyrophosphate; Water

References:
PMID 16678169, PMID 21173190, PMID 22409430, PMID 18238778, PMID 16460752